657318.4 (emmamglass/Bacterial_Pathogens_GENRE_Database): genome-scale metabolic model of Agathobacter rectalis DSM 17629
File 657318.4.sbml in the GitHub repository emmamglass/Bacterial_Pathogens_GENRE_Database.

The model has 1098 reactions, 1159 metabolites and 991 genes. Metabolites by compartment: cytosol 1119, extracellular 40.
The model file names no subsystems; reactions are grouped by the subsystem or pathway that their identifiers have in BiGG, VMH, KEGG or MetaCyc, so a group may be only a fragment of its pathway.

Subsystems (reactions, genes):
- Reactions with no subsystem: 127, 210
- Purine metabolism: 75, 106
- Pyrimidine metabolism: 61, 72
- Porphyrin and chlorophyll metabolism: 43, 52
- Exchange and demand reactions: 41, 0
- Fatty acid biosynthesis: 38, 12
- Transport: 35, 0
- Glycolysis / Gluconeogenesis: 25, 37
- Arginine and proline metabolism: 24, 28
- Cysteine and methionine metabolism: 24, 34
- Galactose metabolism: 23, 29
- Aminoacyl-tRNA biosynthesis: 22, 29
- Phenylalanine, tyrosine and tryptophan biosynthesis: 22, 28
- Glycine, serine and threonine metabolism: 21, 21
- Starch and sucrose metabolism: 20, 60
- Amino sugar and nucleotide sugar metabolism: 20, 21
- Valine, leucine and isoleucine biosynthesis: 18, 14
- Pentose phosphate pathway: 16, 25
- Valine, leucine and isoleucine degradation: 15, 7
- Alanine, aspartate and glutamate metabolism: 14, 22
- Nicotinate and nicotinamide metabolism: 14, 19
- Ubiquinone and other terpenoid-quinone biosynthesis: 14, 10
- One carbon pool by folate: 14, 10
- Pantothenate and CoA biosynthesis: 13, 14
- Vitamin B6 metabolism: 13, 9
- Glycerophospholipid metabolism: 13, 16
- Terpenoid backbone biosynthesis: 12, 13
- Methane metabolism: 12, 15
- Lysine biosynthesis: 12, 24
- Fructose and mannose metabolism: 11, 17
- Selenocompound metabolism: 11, 26
- Histidine metabolism: 11, 12
- Glycerolipid metabolism: 10, 18
- Thiamine metabolism: 10, 11
- Phenylalanine metabolism: 10, 16
- Riboflavin metabolism: 10, 10
- Tyrosine metabolism: 10, 4
- Pyruvate metabolism: 9, 17
- Peptidoglycan biosynthesis: 9, 17
- Fatty acid elongation: 8, 3
- Glyoxylate and dicarboxylate metabolism: 8, 10
- Drug metabolism - other enzymes: 8, 7
- Pentose and glucuronate interconversions: 8, 7
- Glutathione metabolism: 7, 6
- Propanoate metabolism: 7, 7
- Nitrogen metabolism: 6, 16
- Glucosinolate biosynthesis: 6, 1
- Citrate cycle (TCA cycle): 6, 7
- Tryptophan metabolism: 6, 5
- Chlorocyclohexane and chlorobenzene degradation: 6, 2
- Butanoate metabolism: 5, 3
- Streptomycin biosynthesis: 5, 9
- Fatty Acid Degradation: 5, 8
- Folate biosynthesis: 5, 9
- Sulfur metabolism: 4, 7
- D-Glutamine and D-glutamate metabolism: 4, 4
- Sphingolipid metabolism: 4, 9
- Limonene and pinene degradation: 4, 2
- Primary bile acid biosynthesis: 4, 1
- Benzoate degradation: 3, 4
- Biotin metabolism: 3, 3
- beta-Alanine metabolism: 3, 3
- Lipopolysaccharide biosynthesis: 3, 3
- D-Alanine metabolism: 3, 6
- Drug metabolism - cytochrome P450: 3, 1
- Cyanoamino acid metabolism: 2, 6
- Phenylpropanoid biosynthesis: 2, 7
- Carbon fixation in photosynthetic organisms: 2, 6
- Chloroalkane and chloroalkene degradation: 2, 8
- Steroid degradation: 2, 2
- molybdenum cofactor biosynthesis: 2, 6
- Aminobenzoate degradation: 2, 4
- Taurine and hypotaurine metabolism: 2, 2
- Arachidonic acid metabolism: 2, 1
- Butirosin and neomycin biosynthesis: 2, 2
- Fluorobenzoate degradation: 2, 1
- Toluene degradation: 2, 1
- Naphthalene degradation: 2, 2
- peptidoglycan biosynthesis II (staphylococci): 2, 0
- yersiniabactin biosynthesis: 2, 0
- superpathway of seleno-compound metabolism: 1, 3
- Biosynthesis of unsaturated fatty acids: 1, 3
- citrate lyase activation: 1, 1
- Penicillin and cephalosporin biosynthesis: 1, 3
- Biosynthesis of ansamycins: 1, 4
- fatty acid beta-oxidation II (peroxisome): 1, 2
- Styrene degradation: 1, 3
- cyanate degradation: 1, 1
- lactose degradation II: 1, 6
- glycerol degradation V: 1, 3
- Steroid hormone biosynthesis: 1, 1
- acetyl-CoA fermentation to butanoate II: 1, 1
- Biosynthesis of type II polyketide products: 1, 1
- Polyketide sugar unit biosynthesis: 1, 1
- Caprolactam degradation: 1, 2
- N-Glycan biosynthesis: 1, 2
- Biosynthesis of vancomycin group antibiotics: 1, 1
- Nitrotoluene degradation: 1, 1
- Zeatin biosynthesis: 1, 1
- C5-Branched dibasic acid metabolism: 1, 1
- Metabolism of xenobiotics by cytochrome P450: 1, 1
- iron reduction and absorption: 1, 0
- poly(ribitol phosphate) wall teichoic acid biosynthesis I (B. subtilis): 1, 0
- oleate biosynthesis III (cyanobacteria): 1, 0
- enterobacterial common antigen biosynthesis: 1, 0
- holomycin biosynthesis: 1, 0
- superpathway of histidine, purine, and pyrimidine biosynthesis: 1, 0
- stearate biosynthesis III (fungi): 1, 0
- Steroid biosynthesis: 1, 0
- lovastatin biosynthesis: 1, 0
- superpathway of L-arginine, putrescine, and 4-aminobutanoate degradation: 1, 0
- nitrogen fixation I (ferredoxin): 1, 0

Biomass reaction Biomass Reaction: 0.4 Protein biosynthesis + 0.15 RNA transcription + 0.05 DNA replication + 0.05 Lipid + 0.2 Cell Wall polymer + 0.2 Cofactor Pool + 20 H2O + 20 ATP => Biomass + 20 ADP + 20 Phosphate